iECSP_1301 (pascalaldo/bigg_models_data), a genome-scale metabolic model of an organism or community that the file does not name: subsystems with one or two reactions
The model file names no subsystems; reactions are grouped by the subsystem or pathway that their identifiers have in BiGG, VMH, KEGG or MetaCyc, so a group may be only a fragment of its pathway.

Alternate Carbon
- trans-Aconitate <=> cis-Aconitate in the cytosol. aconitate isomerase (spontaneous) (EC 5.3.3.7), spontaneous (no gene).
- trans-Aconitate + S-Adenosyl-L-methionine => E-3-carboxy-2-pentenedioate 6-methyl ester + S-Adenosyl-L-homocysteine in the cytosol. Trans-aconitate methyltransferase (EC 2.1.1.144), encoded by ECSP_2004.

Biomass and maintenance functions
- ATP + H2O => ADP + H+ + Phosphate in the cytosol. ATP maintenance requirement (EC 3.6.1.15, 3.6.1.3, 3.6.1.5), no gene assigned.
- ATP + H2O => ADP + H+ + Phosphate in the cytosol. nucleoside-triphosphatase (ATP) (EC 3.6.1.15, 3.6.1.3, 3.6.1.5), encoded by ECSP_0702 or ECSP_5261.

Glycine, serine and threonine metabolism
- Betaine aldehyde + H2O + NAD+ => Glycine betaine + 2 H+ + NADH in the cytosol. betaine-aldehyde dehydrogenase (EC 1.2.1.8), encoded by ECSP_0367.

Alternate Carbon and Nitrogen source, Amines and Polyamines Metabolism
- Betaine aldehyde + H2O + NADP+ => Glycine betaine + 2 H+ + NADPH in the cytosol. betaine-aldehyde dehydrogenase (EC 1.2.1.8), encoded by ECSP_0367.

ROS Detoxification
- 2 Hydrogen peroxide => 2 H2O + O2 in the cytosol. catalase (EC 1.11.1.21, 1.11.1.6), encoded by ECSP_2300 or ECSP_5012. Closed in the default model.
- 2 H+ + 2 Superoxide anion => Hydrogen peroxide + O2 in the cytosol. superoxide dismutase (EC 1.15.1.1), encoded by ECSP_4971 or ECSP_2222. Closed in the default model.

Other Amino Acid Metabolism
- Choline + NAD+ => Betaine aldehyde + H+ + NADH in the cytosol. choline dehydrogenase (EC 1.1.1, 1.1.1.1), encoded by ECSP_0366.

Sulfite metabolism
- Hydrogen cyanide + Thiosulfate => H+ + Sulfite + Thiocyanate in the cytosol. Cyanide sulfurtransferase (EC 2.8.1.1), encoded by ECSP_4377.

Iron uptake and metabolism
- 2 flavodoxin semi oxidized + NADPH => 2 Flavodoxin reduced + H+ + NADP+ in the cytosol. flavodoxin reductase (NADPH), encoded by (ECSP_0732 and ECSP_4987) or (ECSP_3863 and ECSP_4987).

Glutathione metabolism
- 2 Reduced glutathione + Hydrogen peroxide => Oxidized glutathione + 2 H2O in the cytosol. glutathione peridoxase (EC 1.11.1.9), encoded by ECSP_2277.

Butanoate metabolism
- CO2 + H2O <=> H+ + Bicarbonate in the cytosol. HCO3 equilibration reaction (EC 4.2.1.1), encoded by ECSP_0127 or ECSP_0401.

Ubiquinone and other terpenoid-quinone biosynthesis
- chorismate => Isochorismate in the cytosol. Isochorismate Synthase, encoded by ECSP_0647.

Respiration
- ATP + Diphosphate <=> ADP + Inorganic triphosphate in the cytosol. polyphosphate kinase, encoded by ECSP_3440.
- ATP + Phosphate <=> ADP + Diphosphate in the cytosol. polyphosphate kinase, encoded by ECSP_3440.

Selenoamino acid metabolism
- ATP + H2O + Selenide => AMP + Phosphate + Selenophosphate in the cytosol. Selenophosphate synthase (EC 2.7.9.3), encoded by ECSP_2332.

Sulfur metabolism
- 5 H+ + 3 NADPH + Sulfite => 3 H2O + Hydrogen sulfide + 3 NADP+ in the cytosol. sulfite reductase (NADPH2), encoded by ECSP_3712 and ECSP_3713.

Cofactor and Prosthetic Group Metabolism
- Hydrogen peroxide + Reduced thioredoxin => 2 H2O + Oxidized thioredoxin in the cytosol. hydrogen peroxide reductase (thioredoxin) (EC 1.11.1.15, 1.11.1.16), encoded by (ECSP_3419 and ECSP_4829) or (ECSP_3419 and ECSP_3529) or ECSP_2277.

Glycine, serine, alanine, and threonine metabolism
- L-Allo-threonine => Acetaldehyde + Glycine in the cytosol. L-allo-Threonine Aldolase, encoded by ECSP_3495 or ECSP_0975.
- L-Threonine => Acetaldehyde + Glycine in the cytosol. Threonine aldolase, encoded by ECSP_3495 or ECSP_0975.

Nucleotides and nucleic acids
- 2 H2O + O2 + Urate => Allantoin + CO2 + Hydrogen peroxide in the cytosol. uricase (EC 1.7.3.3), no gene assigned.

Translation
- 2 H+ + alpha-D-Ribose 5-phosphate + Uracil => H2O + Pseudouridine 5-phosphate in the cytosol. Pseudouridylate synthase, encoded by ECSP_3541.

Fatty acid oxidation
- Hexadecenoyl-CoA (n-C16:1CoA) => trans-Hexadec-2-enoyl-CoA in the cytosol. hexadecenoyl coa cis trans isomerization, encoded by ECSP_4899.

UREA CYCLE
- H2O + 2 H+ + Urea => CO2 + 2 Ammonium in the cytosol. urease (EC 3.5.1.5), encoded by ECSP_1250 and ECSP_1251 and ECSP_1249.

Purine synthesis
- 5-amino-1-(5-phospho-D-ribosyl)imidazole-4-carboxylate + L-Aspartate + ATP <=> (S)-2-[5-Amino-1-(5-phospho-D-ribosyl)imidazole-4-carboxamido]succinate + ADP + H+ + Phosphate in the cytosol. phosphoribosylaminoimidazolesuccinocarboxamide synthase, encoded by ECSP_3415.

Tryptophan metabolism
- 2-Oxoglutarate + L-Tryptophan <=> L-Glutamate + Indolepyruvate in the cytosol. tryptophan transaminase (EC 2.6.1.27), encoded by ECSP_5150.

Transport, extracellular
- H+ [extracellular space] + myo-Inositol [extracellular space] <=> H+ [cytosol] + myo-Inositol [cytosol]. inositol transport in via proton symport, no gene assigned.

Benzoate degradation
- CoA + 3-Oxoadipyl-CoA => Acetyl-CoA + Succinyl-CoA in the cytosol. 3-oxoadipyl-CoA thiolase (EC 2.3.1.16, 2.3.1.174), encoded by ECSP_3797.

penicillin breakdown
- Penicillin G [extracellular space] <=> Penicillin G [periplasm]. Penicillin transport via outer membrane porin, encoded by ECSP_0275 or ECSP_1034 or ompN or ECSP_3094.
- 6 Aminopenicillanic acid [extracellular space] <=> 6 Aminopenicillanic acid [periplasm]. 6 aminopenicillanic acid transport via outer membrane porin, encoded by ECSP_0275 or ECSP_1034 or ompN or ECSP_3094.

Aromatic Acid Breakdown
- Phenylacetic acid [extracellular space] <=> Phenylacetic acid [periplasm]. Phenylacetic acid transport via outer membrane porin, encoded by ECSP_0275 or ECSP_1034 or ompN or ECSP_3094.

Aminosugar metabolism
- UDP-N-acetyl-D-glucosamine => UDP-N-acetyl-D-galactosamine in the cytosol. UDP-N-acetylglucosamine 4-epimerase (EC 5.1.3.2, 5.1.3.7), encoded by gne.

Pyrimidine metabolism
- H2O + UTP => H+ + Phosphate + UDP in the cytosol. nucleoside-triphosphatase (UTP) (EC 3.1.3.2, 3.6.1.15, 3.6.1.39), encoded by ntpd2 or ntpd.

Ubiquinone Biosynthesis
- 2-Octaprenyl-6-methoxy-1,4-benzoquinone + S-Adenosyl-L-methionine => 2-Octaprenyl-3-methyl-6-methoxy-1,4-benzoquinone + S-Adenosyl-L-homocysteine + H+ in the cytosol. URFGTT (EC 2.1.1.163, 2.1.1.201), encoded by ECSP_4888.

Fructose and mannose metabolism
- NADP+ + D-Sorbitol 6-phosphate => H+ + NADPH + Sorbose 1-phosphate in the cytosol. L-sorbosone dehydrogenase, encoded by ECSP_5091.

Raffinose Metabolism
- H2O + Raffinose => D-Fructose + Melibiose in the cytosol. raffinose hydrolyzing enzyme (EC 3.2.1.26), encoded by ECSP_3312.

Aminosugars metabolism
- UDP-N-acetyl-D-glucosamine => UDP-N-acetyl-D-galactosamine in the cytosol. UDP-N-acetylglucosamine 4-epimerase (EC 5.1.3.2, 5.1.3.7), encoded by ECSP_2797.